A KEGG organism pathway
Organism: Kangiella koreensis (Prokaryotes > Bacteria > other Gammaproteobacteria > Kangiella) (part 1 of 2)
Projected from a reference pathway through KEGG orthologs, so not all of it need apply to this organism.

Reaction sequence 1
1) L-Glutamate => L-Glutamyl-tRNA(Glu). tRNA(Glu) + L-Glutamate + ATP <=> L-Glutamyl-tRNA(Glu) + Diphosphate + AMP (R05578, EC 6.1.1.17). Catalysed by glutamyl-tRNA synthetase: Kkor_1475.
2) L-Glutamyl-tRNA(Glu) => (S)-4-Amino-5-oxopentanoate. L-Glutamyl-tRNA(Glu) + NADPH + H+ <=> (S)-4-Amino-5-oxopentanoate + tRNA(Glu) + NADP+ (R04109, EC 1.2.1.70). Catalysed by glutamyl-tRNA reductase: Kkor_0630.
3) (S)-4-Amino-5-oxopentanoate => 5-Aminolevulinate. 5-Aminolevulinate <=> (S)-4-Amino-5-oxopentanoate (R02272, EC 5.4.3.8). Catalysed by glutamate-1-semialdehyde 2,1-aminomutase: Kkor_0392.
4) 5-Aminolevulinate => Porphobilinogen. 2 5-Aminolevulinate <=> Porphobilinogen + 2 H2O (R00036, EC 4.2.1.24). Catalysed by porphobilinogen synthase: Kkor_2610.
5) Porphobilinogen => Hydroxymethylbilane. 4 Porphobilinogen + H2O <=> Hydroxymethylbilane + 4 Ammonia (R00084, EC 2.5.1.61). Catalysed by hydroxymethylbilane synthase: Kkor_0168.
6) Hydroxymethylbilane => Uroporphyrinogen III. Hydroxymethylbilane <=> Uroporphyrinogen III + H2O (R03165, EC 4.2.1.75). Catalysed by uroporphyrinogen-III synthase: Kkor_0167.
7) Uroporphyrinogen III => Coproporphyrinogen III. Uroporphyrinogen III <=> Coproporphyrinogen III + 4 CO2 (R03197, EC 4.1.1.37). Catalysed by uroporphyrinogen decarboxylase: Kkor_2237.
8) Coproporphyrinogen III => Protoporphyrinogen IX. Coproporphyrinogen III + Oxygen <=> Protoporphyrinogen IX + 2 CO2 + 2 H2O (R03220, EC 1.3.3.3). Catalysed by coproporphyrinogen III oxidase: Kkor_2611. Alternatively: Coproporphyrinogen III + 2 S-Adenosyl-L-methionine <=> Protoporphyrinogen IX + 2 CO2 + 2 L-Methionine + 2 5'-Deoxyadenosine (R06895, EC 1.3.98.3). Catalysed by oxygen-independent coproporphyrinogen III oxidase: Kkor_0549.
9) Protoporphyrinogen IX => Protoporphyrin. Protoporphyrinogen IX + 3 Acceptor <=> Protoporphyrin + 3 Reduced acceptor (R12605, EC 1.3.99.-). Catalysed by protoporphyrinogen IX oxidase: Kkor_0406.
10) Protoporphyrin => Heme. Protoporphyrin + Fe2+ <=> Heme + 2 H+ (R00310, EC 4.98.1.1). Catalysed by protoporphyrin/coproporphyrin ferrochelatase: Kkor_1040.

Reaction sequence 2
1) GTP => 2,5-Diamino-6-(5-phospho-D-ribosylamino)pyrimidin-4(3H)-one. GTP + 4 H2O <=> Formate + 2,5-Diamino-6-(5-phospho-D-ribosylamino)pyrimidin-4(3H)-one + 2 Orthophosphate (R00425, EC 3.5.4.25). Catalysed by GTP cyclohydrolase II: Kkor_0362; 3,4-dihydroxy 2-butanone 4-phosphate synthase / GTP cyclohydrolase II: Kkor_0473.
2) 2,5-Diamino-6-(5-phospho-D-ribosylamino)pyrimidin-4(3H)-one => 5-Amino-6-(5'-phosphoribosylamino)uracil. 2,5-Diamino-6-(5-phospho-D-ribosylamino)pyrimidin-4(3H)-one + H2O <=> 5-Amino-6-(5'-phosphoribosylamino)uracil + Ammonia (R03459, EC 3.5.4.26). Catalysed by diaminohydroxyphosphoribosylaminopyrimidine deaminase / 5-amino-6-(5-phosphoribosylamino)uracil reductase: Kkor_0471.
3) 5-Amino-6-(5'-phosphoribosylamino)uracil => 5-Amino-6-(5'-phospho-D-ribitylamino)uracil. 5-Amino-6-(5'-phospho-D-ribitylamino)uracil + NADP+ <=> 5-Amino-6-(5'-phosphoribosylamino)uracil + NADPH + H+ (R03458, EC 1.1.1.193). Catalysed by diaminohydroxyphosphoribosylaminopyrimidine deaminase / 5-amino-6-(5-phosphoribosylamino)uracil reductase: Kkor_0471.
4) 5-Amino-6-(5'-phospho-D-ribitylamino)uracil => 5-Amino-6-(1-D-ribitylamino)uracil. 5-Amino-6-(5'-phospho-D-ribitylamino)uracil + H2O <=> 5-Amino-6-(1-D-ribitylamino)uracil + Orthophosphate (R07280, EC 3.1.3.104). Catalysed by FMN hydrolase / 5-amino-6-(5-phospho-D-ribitylamino)uracil phosphatase: Kkor_0178.
5) New starting compound: D-Ribulose 5-phosphate => L-3,4-Dihydroxybutan-2-one 4-phosphate. D-Ribulose 5-phosphate <=> L-3,4-Dihydroxybutan-2-one 4-phosphate + Formate (R07281, EC 4.1.99.12). Catalysed by 3,4-dihydroxy 2-butanone 4-phosphate synthase / GTP cyclohydrolase II: Kkor_0473.
6) 5-Amino-6-(1-D-ribitylamino)uracil + L-3,4-Dihydroxybutan-2-one 4-phosphate => 6,7-Dimethyl-8-(D-ribityl)lumazine. 5-Amino-6-(1-D-ribitylamino)uracil + L-3,4-Dihydroxybutan-2-one 4-phosphate <=> 6,7-Dimethyl-8-(D-ribityl)lumazine + 2 H2O + Orthophosphate (R04457, EC 2.5.1.78). Catalysed by 6,7-dimethyl-8-ribityllumazine synthase: Kkor_0474.
7) 6,7-Dimethyl-8-(D-ribityl)lumazine => Riboflavin. 2 6,7-Dimethyl-8-(D-ribityl)lumazine <=> Riboflavin + 5-Amino-6-(1-D-ribitylamino)uracil (R00066, EC 2.5.1.9). Catalysed by riboflavin synthase: Kkor_0472.
8) Riboflavin => FMN. ATP + Riboflavin <=> ADP + FMN (R00549, EC 2.7.1.26). Catalysed by riboflavin kinase / FMN adenylyltransferase: Kkor_1665.
9) FMN => FAD. ATP + FMN <=> Diphosphate + FAD (R00161, EC 2.7.7.2). Catalysed by riboflavin kinase / FMN adenylyltransferase: Kkor_1665.

Reaction sequence 3
1) Chorismate <=> 4-Hydroxybenzoate. 4-Hydroxybenzoate + Pyruvate <=> Chorismate (R01302, EC 4.1.3.40). Catalysed by chorismate lyase: Kkor_0143.
2) 4-Hydroxybenzoate + all-trans-Polyprenyl diphosphate => 4-Hydroxy-3-polyprenylbenzoate. all-trans-Polyprenyl diphosphate + 4-Hydroxybenzoate <=> 4-Hydroxy-3-polyprenylbenzoate + Diphosphate (R05000, EC 2.5.1.39). Catalysed by 4-hydroxybenzoate polyprenyltransferase: Kkor_0144.
3) 4-Hydroxy-3-polyprenylbenzoate => 2-Polyprenylphenol. 2-Polyprenylphenol + CO2 <=> 4-Hydroxy-3-polyprenylbenzoate (R04985, EC 4.1.1.98). Catalysed by 4-hydroxy-3-polyprenylbenzoate decarboxylase: Kkor_2591; flavin prenyltransferase: Kkor_0603.
4) 2-Polyprenylphenol => 2-Polyprenyl-6-hydroxyphenol. 2-Polyprenylphenol + NADPH + H+ + Oxygen <=> 2-Polyprenyl-6-hydroxyphenol + NADP+ + H2O (R08768, EC 1.14.13.240). Catalysed by 2-polyprenylphenol 6-hydroxylase: Kkor_2463.
5) 2-Polyprenyl-6-hydroxyphenol => 2-Polyprenyl-6-methoxyphenol. 2-Polyprenyl-6-hydroxyphenol + S-Adenosyl-L-methionine <=> 2-Polyprenyl-6-methoxyphenol + S-Adenosyl-L-homocysteine (R08769, EC 2.1.1.222). Catalysed by 2-polyprenyl-6-hydroxyphenyl methylase / 3-demethylubiquinone-9 3-methyltransferase: Kkor_0890.
6) 2-Polyprenyl-6-methoxyphenol => 2-Methoxy-6-all-trans-polyprenyl-1,4-benzoquinol. 2-Polyprenyl-6-methoxyphenol + Oxygen <=> 2-Methoxy-6-all-trans-polyprenyl-1,4-benzoquinol + H2O (R12658, EC 1.14.13.-). Catalysed by 2-octaprenyl-6-methoxyphenol hydroxylase: Kkor_2466.
7) 2-Methoxy-6-all-trans-polyprenyl-1,4-benzoquinol => 5-Methoxy-2-methyl-3-(all-trans-polyprenyl)benzene-1,4-diol. S-Adenosyl-L-methionine + 2-Methoxy-6-all-trans-polyprenyl-1,4-benzoquinol <=> S-Adenosyl-L-homocysteine + 5-Methoxy-2-methyl-3-(all-trans-polyprenyl)benzene-1,4-diol (R09737, EC 2.1.1.201). Catalysed by demethylmenaquinone methyltransferase / 2-methoxy-6-polyprenyl-1,4-benzoquinol methylase: Kkor_2259.
8) 5-Methoxy-2-methyl-3-(all-trans-polyprenyl)benzene-1,4-diol => 3-Demethylubiquinol. 5-Methoxy-2-methyl-3-(all-trans-polyprenyl)benzene-1,4-diol + Reduced acceptor + Oxygen <=> 3-Demethylubiquinol + Acceptor + H2O (R12067, EC 1.14.99.60). Catalysed by 3-demethoxyubiquinol 3-hydroxylase: Kkor_0241.
9) 3-Demethylubiquinol => Ubiquinol. S-Adenosyl-L-methionine + 3-Demethylubiquinol <=> S-Adenosyl-L-homocysteine + Ubiquinol (R12657, EC 2.1.1.64). Catalysed by 2-polyprenyl-6-hydroxyphenyl methylase / 3-demethylubiquinone-9 3-methyltransferase: Kkor_0890.

Reaction sequence 4
1) L-Glutamyl-tRNA(Glu) => (S)-4-Amino-5-oxopentanoate. Reaction R04109 (Kkor_0630), as in step 2 of reaction sequence 1.
2) (S)-4-Amino-5-oxopentanoate => 5-Aminolevulinate. Reaction R02272 (Kkor_0392), as in step 3 of reaction sequence 1.
3) 5-Aminolevulinate => Porphobilinogen. Reaction R00036 (Kkor_2610), as in step 4 of reaction sequence 1.
4) Porphobilinogen => Hydroxymethylbilane. Reaction R00084 (Kkor_0168), as in step 5 of reaction sequence 1.
5) Hydroxymethylbilane => Uroporphyrinogen III. Reaction R03165 (Kkor_0167), as in step 6 of reaction sequence 1.
6) Uroporphyrinogen III => Precorrin 2. 2 S-Adenosyl-L-methionine + Uroporphyrinogen III <=> 2 S-Adenosyl-L-homocysteine + Precorrin 2 (R03194, EC 2.1.1.107). Catalysed by uroporphyrin-III C-methyltransferase / precorrin-2 dehydrogenase / sirohydrochlorin ferrochelatase: Kkor_0729; uroporphyrin-III C-methyltransferase: Kkor_0166.
7) Precorrin 2 => Sirohydrochlorin. Precorrin 2 + NAD+ <=> Sirohydrochlorin + NADH + H+ (R03947, EC 1.3.1.76). Catalysed by uroporphyrin-III C-methyltransferase / precorrin-2 dehydrogenase / sirohydrochlorin ferrochelatase: Kkor_0729.
8) Sirohydrochlorin => Siroheme. Siroheme + 2 H+ <=> Fe2+ + Sirohydrochlorin (R02864, EC 4.99.1.4). Catalysed by uroporphyrin-III C-methyltransferase / precorrin-2 dehydrogenase / sirohydrochlorin ferrochelatase: Kkor_0729.

Reaction sequence 5
1) Chorismate <=> 4-Hydroxybenzoate. Reaction R01302 (Kkor_0143), as in step 1 of reaction sequence 3.
2) 4-Hydroxybenzoate + all-trans-Polyprenyl diphosphate => 4-Hydroxy-3-polyprenylbenzoate. Reaction R05000 (Kkor_0144), as in step 2 of reaction sequence 3.
3) 4-Hydroxy-3-polyprenylbenzoate => 2-Polyprenylphenol. Reaction R04985 (Kkor_2591, Kkor_0603), as in step 3 of reaction sequence 3.
4) 2-Polyprenylphenol => 2-Polyprenyl-6-hydroxyphenol. 2-Polyprenylphenol + Prephenate + Acceptor <=> 2-Polyprenyl-6-hydroxyphenol + Phenylpyruvate + CO2 + Reduced acceptor (R13439, EC 1.97.1.15). Catalysed by 2-(all-trans-polyprenyl)phenol 6-hydroxylase (prephenate) UbiU: Kkor_1699; 2-(all-trans-polyprenyl)phenol 6-hydroxylase (prephenate) UbiV: Kkor_1700.
5) 2-Polyprenyl-6-hydroxyphenol => 2-Polyprenyl-6-methoxyphenol. Reaction R08769 (Kkor_0890), as in step 5 of reaction sequence 3.
6) 2-Polyprenyl-6-methoxyphenol => 2-Methoxy-6-all-trans-polyprenyl-1,4-benzoquinol. 2-Polyprenyl-6-methoxyphenol + Prephenate + Acceptor <=> 2-Methoxy-6-all-trans-polyprenyl-1,4-benzoquinol + Phenylpyruvate + CO2 + Reduced acceptor (R13440, EC 1.97.1.15). Catalysed by 2-(all-trans-polyprenyl)phenol 6-hydroxylase (prephenate) UbiU: Kkor_1699; 2-(all-trans-polyprenyl)phenol 6-hydroxylase (prephenate) UbiV: Kkor_1700.
7) 2-Methoxy-6-all-trans-polyprenyl-1,4-benzoquinol => 5-Methoxy-2-methyl-3-(all-trans-polyprenyl)benzene-1,4-diol. Reaction R09737 (Kkor_2259), as in step 7 of reaction sequence 3.
8) 5-Methoxy-2-methyl-3-(all-trans-polyprenyl)benzene-1,4-diol => 3-Demethylubiquinol. 5-Methoxy-2-methyl-3-(all-trans-polyprenyl)benzene-1,4-diol + Prephenate + Acceptor <=> 3-Demethylubiquinol + Phenylpyruvate + CO2 + Reduced acceptor (R13441, EC 1.97.1.15). Catalysed by 2-(all-trans-polyprenyl)phenol 6-hydroxylase (prephenate) UbiU: Kkor_1699; 2-(all-trans-polyprenyl)phenol 6-hydroxylase (prephenate) UbiV: Kkor_1700.
9) 3-Demethylubiquinol => Ubiquinol. Reaction R12657 (Kkor_0890), as in step 9 of reaction sequence 3.

Reaction sequence 6
1) UMP <=> UDP. ATP + UMP <=> ADP + UDP (R00158, EC 2.7.4.22). Catalysed by uridylate kinase: Kkor_1910.
2) UDP <=> UTP. ATP + UDP <=> ADP + UTP (R00156, EC 2.7.4.6). Catalysed by nucleoside-diphosphate kinase: Kkor_1842.
3) UTP => CTP. ATP + UTP + Ammonia <=> ADP + Orthophosphate + CTP (R00571, EC 6.3.4.2). Catalysed by CTP synthase: Kkor_0849. Alternatively: ATP + UTP + L-Glutamine + H2O <=> ADP + Orthophosphate + CTP + L-Glutamate (R00573, EC 6.3.4.2). Catalysed by CTP synthase: Kkor_0849.
4) CTP <=> CDP. ATP + CDP <=> ADP + CTP (R00570, EC 2.7.4.6). Catalysed by nucleoside-diphosphate kinase: Kkor_1842.

Reaction sequence 7
1) L-Aspartate => Iminoaspartate. L-Aspartate + Oxygen <=> Iminoaspartate + Hydrogen peroxide (R00481, EC 1.4.3.16). Catalysed by L-aspartate oxidase: Kkor_0746.
2) Iminoaspartate => Quinolinate. Quinolinate + 2 H2O + Orthophosphate <=> Iminoaspartate + Glycerone phosphate (R04292, EC 2.5.1.72). Catalysed by quinolinate synthase: Kkor_1618.
3) Quinolinate => Nicotinate D-ribonucleotide. Nicotinate D-ribonucleotide + Diphosphate + CO2 <=> Quinolinate + 5-Phospho-alpha-D-ribose 1-diphosphate (R03348, EC 2.4.2.19). Catalysed by nicotinate-nucleotide pyrophosphorylase (carboxylating): Kkor_0702.
4) Nicotinate D-ribonucleotide => Deamino-NAD+. ATP + Nicotinate D-ribonucleotide <=> Diphosphate + Deamino-NAD+ (R03005, EC 2.7.7.18). Catalysed by nicotinate-nucleotide adenylyltransferase: Kkor_0326.
5) Deamino-NAD+ => NAD+. ATP + Deamino-NAD+ + L-Glutamine + H2O <=> AMP + Diphosphate + NAD+ + L-Glutamate (R00257, EC 6.3.5.1). Catalysed by NAD+ synthase (glutamine-hydrolysing): Kkor_1079.

Reaction sequence 8
1) Pantothenate => D-4'-Phosphopantothenate. ATP + Pantothenate <=> ADP + D-4'-Phosphopantothenate (R03018, EC 2.7.1.33). Catalysed by type III pantothenate kinase: Kkor_0422.
2) D-4'-Phosphopantothenate => (R)-4'-Phosphopantothenoyl-L-cysteine. CTP + D-4'-Phosphopantothenate + L-Cysteine <=> CMP + Diphosphate + (R)-4'-Phosphopantothenoyl-L-cysteine (R04231, EC 6.3.2.5). Catalysed by phosphopantothenoylcysteine decarboxylase / phosphopantothenate---cysteine ligase: Kkor_2221.
3) (R)-4'-Phosphopantothenoyl-L-cysteine => Pantetheine 4'-phosphate. (R)-4'-Phosphopantothenoyl-L-cysteine <=> Pantetheine 4'-phosphate + CO2 (R03269, EC 4.1.1.36). Catalysed by phosphopantothenoylcysteine decarboxylase / phosphopantothenate---cysteine ligase: Kkor_2221.
4) Pantetheine 4'-phosphate => Dephospho-CoA. ATP + Pantetheine 4'-phosphate <=> Diphosphate + Dephospho-CoA (R03035, EC 2.7.7.3). Catalysed by pantetheine-phosphate adenylyltransferase: Kkor_2232.
5) Dephospho-CoA => CoA. ATP + Dephospho-CoA <=> ADP + CoA (R00130, EC 2.7.1.24). Catalysed by dephospho-CoA kinase: Kkor_0709.

Reaction sequence 9
1) Pimeloyl-[acyl-carrier protein] => 8-Amino-7-oxononanoate. Pimeloyl-[acyl-carrier protein] + L-Alanine <=> 8-Amino-7-oxononanoate + Acyl-carrier protein + CO2 (R10124, EC 2.3.1.47). Catalysed by 8-amino-7-oxononanoate synthase: Kkor_2132.
2) New starting compound: Pimeloyl-CoA => 8-Amino-7-oxononanoate. Pimeloyl-CoA + L-Alanine <=> 8-Amino-7-oxononanoate + CoA + CO2 (R03210, EC 2.3.1.47). Catalysed by 8-amino-7-oxononanoate synthase: Kkor_2132.
3) 8-Amino-7-oxononanoate => 7,8-Diaminononanoate. S-Adenosyl-L-methionine + 8-Amino-7-oxononanoate <=> S-Adenosyl-4-methylthio-2-oxobutanoate + 7,8-Diaminononanoate (R03231, EC 2.6.1.62). Catalysed by adenosylmethionine---8-amino-7-oxononanoate aminotransferase: Kkor_0234.
4) 7,8-Diaminononanoate => Dethiobiotin. ATP + 7,8-Diaminononanoate + CO2 <=> ADP + Orthophosphate + Dethiobiotin (R03182, EC 6.3.3.3). Catalysed by dethiobiotin synthetase: Kkor_2128.
5) Dethiobiotin => Biotin. Dethiobiotin + Sulfur donor + 2 S-Adenosyl-L-methionine + 2 e- + 2 H+ <=> Biotin + 2 L-Methionine + 2 5'-Deoxyadenosine (R01078, EC 2.8.1.6). Catalysed by biotin synthase: Kkor_2133.

Reaction sequence 10
1) GTP => (8S)-3',8-Cyclo-7,8-dihydroguanosine 5'-triphosphate. GTP + S-Adenosyl-L-methionine + Reduced acceptor <=> (8S)-3',8-Cyclo-7,8-dihydroguanosine 5'-triphosphate + 5'-Deoxyadenosine + L-Methionine + Acceptor (R09394, EC 4.1.99.22). Catalysed by GTP 3',8-cyclase: Kkor_1338.
2) (8S)-3',8-Cyclo-7,8-dihydroguanosine 5'-triphosphate => Precursor Z. (8S)-3',8-Cyclo-7,8-dihydroguanosine 5'-triphosphate + H2O <=> Precursor Z + Diphosphate (R11372, EC 4.6.1.17). Catalysed by cyclic pyranopterin monophosphate synthase: Kkor_1331.
3) Precursor Z => Molybdopterin. Precursor Z + 2 Thiocarboxy-[sulfur-carrier protein] <=> Molybdopterin + 2 Sulfur-carrier protein (R09395, EC 2.8.1.12). Catalysed by molybdopterin synthase catalytic subunit: Kkor_1333.
4) Molybdopterin => Adenylated molybdopterin. ATP + Molybdopterin <=> Diphosphate + Adenylated molybdopterin (R09726, EC 2.7.7.75). Catalysed by molybdopterin adenylyltransferase: Kkor_1349.
5) Adenylated molybdopterin => Molybdoenzyme molybdenum cofactor. Adenylated molybdopterin + Molybdate <=> Molybdoenzyme molybdenum cofactor + AMP + H2O (R09735, EC 2.10.1.1). Catalysed by molybdopterin molybdotransferase: Kkor_1348.

Reaction sequence 11
1) IMP => N6-(1,2-Dicarboxyethyl)-AMP. GTP + IMP + L-Aspartate <=> GDP + Orthophosphate + N6-(1,2-Dicarboxyethyl)-AMP (R01135, EC 6.3.4.4). Catalysed by adenylosuccinate synthase: Kkor_0523.
2) N6-(1,2-Dicarboxyethyl)-AMP => AMP. N6-(1,2-Dicarboxyethyl)-AMP <=> Fumarate + AMP (R01083, EC 4.3.2.2). Catalysed by adenylosuccinate lyase: Kkor_1046.
3) AMP => ADP. ATP + AMP <=> 2 ADP (R00127, EC 2.7.4.3). Catalysed by adenylate kinase: Kkor_1039.
4) ADP => ATP. ATP + NDP <=> ADP + Nucleoside triphosphate (R00331, EC 2.7.4.6). Catalysed by nucleoside-diphosphate kinase: Kkor_1842.

Reaction sequence 12
1) Octanoyl-[acp] => [Lipoyl-carrier protein E2]-N6-octanoyl-L-lysine. Octanoyl-[acp] + Lipoyl-carrier protein E2 <=> [Lipoyl-carrier protein E2]-N6-octanoyl-L-lysine + Acyl-carrier protein (R12427, EC 2.3.1.181). Catalysed by lipoyl(octanoyl) transferase: Kkor_0336.
2) [Lipoyl-carrier protein E2]-N6-octanoyl-L-lysine => Enzyme N6-(dihydrolipoyl)lysine. [Lipoyl-carrier protein E2]-N6-octanoyl-L-lysine + [Fe-S] cluster scaffold protein carrying a [4Fe-4S]2+ cluster + 2 S-Adenosyl-L-methionine + 2 Reduced [2Fe-2S] ferredoxin + 8 H+ <=> Enzyme N6-(dihydrolipoyl)lysine + [Fe-S] cluster scaffold protein + 2 Hydrogen sulfide + 4 Fe2+ + 2 L-Methionine + 2 5'-Deoxyadenosine + 2 Oxidized [2Fe-2S] ferredoxin (R12423, EC 2.8.1.8). Catalysed by lipoyl synthase: Kkor_0337.
3) From the substrate of step 1: Octanoyl-[acp] => [Glycine cleavage system H]-N6-octanoyl-L-lysine. Octanoyl-[acp] + Glycine cleavage system H <=> [Glycine cleavage system H]-N6-octanoyl-L-lysine + Acyl-carrier protein (R12428, EC 2.3.1.181). Catalysed by lipoyl(octanoyl) transferase: Kkor_0336.
4) [Glycine cleavage system H]-N6-octanoyl-L-lysine => Dihydrolipoylprotein. [Glycine cleavage system H]-N6-octanoyl-L-lysine + [Fe-S] cluster scaffold protein carrying a [4Fe-4S]2+ cluster + 2 S-Adenosyl-L-methionine + 2 Reduced [2Fe-2S] ferredoxin + 8 H+ <=> Dihydrolipoylprotein + [Fe-S] cluster scaffold protein + 2 Hydrogen sulfide + 4 Fe2+ + 2 L-Methionine + 2 5'-Deoxyadenosine + 2 Oxidized [2Fe-2S] ferredoxin (R12424, EC 2.8.1.8). Catalysed by lipoyl synthase: Kkor_0337.

Reaction sequence 13
1) L-Glutamate => gamma-L-Glutamyl-L-cysteine. ATP + L-Glutamate + L-Cysteine <=> ADP + Orthophosphate + gamma-L-Glutamyl-L-cysteine (R00894, EC 6.3.2.2). Catalysed by glutamate---cysteine ligase: Kkor_0816.
2) gamma-L-Glutamyl-L-cysteine => Glutathione. ATP + gamma-L-Glutamyl-L-cysteine + Glycine <=> ADP + Orthophosphate + Glutathione (R00497, EC 6.3.2.3). Catalysed by glutathione synthase: Kkor_0224.

Reaction sequence 14
1) Malonyl-[acyl-carrier protein] => Malonyl-[acp] methyl ester. S-Adenosyl-L-methionine + Malonyl-[acyl-carrier protein] <=> S-Adenosyl-L-homocysteine + Malonyl-[acp] methyl ester (R09543, EC 2.1.1.197). Catalysed by malonyl-CoA O-methyltransferase: Kkor_2130.

This pathway is Biosynthesis of cofactors - Kangiella koreensis.
KEGG pathway kko01240
Class: Pathway map
